One subsystem of Path2Models BMID000000141034, a genome-scale metabolic model of Desulfitobacterium hafniense (strain DCB-2 / DSM 10664): 34 reactions and 90 genes.
The model assigns no subsystems; reactions are grouped by the KEGG pathway of their KEGG reaction, so a group may be only a fragment of its pathway. Arrows are two-way because the pipeline did not curate directions.

- D-fructofuranose 1,6-bisphosphate(4-) <-> D-glyceraldehyde 3-phosphate + glycerone phosphate in the intracellular. D-fructose-1,6-bisphosphate D-glyceraldehyde-3-phosphate-lyase (glycerone-phosphate-forming) (EC 4.1.2.13), encoded by Dhaf_4839 or MetaCyc_GCV8_2688_MONOMER or MetaCyc_GCV8_4925_MONOMER.
- H(+) + D-fructofuranose 1,6-bisphosphate(4-) + ADP <-> ATP + beta-D-fructofuranose 6-phosphate(2-) in the intracellular. ATP:D-fructose-6-phosphate 1-phosphotransferase (EC 2.7.1.11), encoded by Dhaf_2529 or Dhaf_2633 or Dhaf_2995 or Dhaf_4837 or MetaCyc_GCV8_2696_MONOMER or MetaCyc_GCV8_2556_MONOMER or MetaCyc_GCV8_3061_MONOMER.
- H2O + D-fructofuranose 1,6-bisphosphate(4-) <-> beta-D-fructofuranose 6-phosphate(2-) + phosphate in the intracellular. D-Fructose-1,6-bisphosphate 1-phosphohydrolase (EC 3.1.3.11), encoded by Dhaf_4837 or Dhaf_2529 or Dhaf_2633 or Dhaf_2995 or MetaCyc_GCV8_4923_MONOMER.
- 2-oxoglutarate + O-phospho-L-serine <-> 3-phospho-hydroxypyruvate + L-glutamate in the intracellular. 3-Phosphoserine:2-oxoglutarate aminotransferase (EC 2.6.1.52), encoded by Dhaf_4579 or MetaCyc_GCV8_4664_MONOMER.
- H(+) + NADH(2-) + 3-phospho-hydroxypyruvate <-> 3-phospho-D-glycerate + NAD(+) in the intracellular. 3-Phospho-D-glycerate:NAD+ 2-oxidoreductase (EC 1.1.1.95), encoded by Dhaf_2054 or Dhaf_3417 or Dhaf_4578 or MetaCyc_GCV8_4663_MONOMER.
- 3-phospho-D-glycerate <-> 2-phospho-D-glycerate in the intracellular. 2-Phospho-D-glycerate 2,3-phosphomutase (EC 5.4.2.1, 5.4.2.4), encoded by Dhaf_2989 or Dhaf_3137 or Dhaf_4716 or MetaCyc_GCV8_3054_MONOMER or MetaCyc_GCV8_4801_MONOMER.
- H2O + phosphoenolpyruvate <-> 2-phospho-D-glycerate in the intracellular. 2-phospho-D-glycerate hydro-lyase (phosphoenolpyruvate-forming) (EC 4.2.1.11), encoded by Dhaf_2072 or Dhaf_4715 or MetaCyc_GCV8_2097_MONOMER or MetaCyc_GCV8_4800_MONOMER.
- H(+) + NADH(2-) + oxaloacetate <-> NAD(+) + (S)-malate in the intracellular. (S)-malate:NAD+ oxidoreductase (EC 1.1.1.299, 1.1.1.37, 1.1.1.38), encoded by Dhaf_1799 or MetaCyc_GCV8_4497_MONOMER.
- H(+) + NADH(2-) + 3-hydroxypyruvate <-> D-glycerate + NAD(+) in the intracellular. D-Glycerate:NAD+ 2-oxidoreductase (EC 1.1.1.26, 1.1.1.29, 1.1.1.79, 1.1.1.81), encoded by Dhaf_2079 or Dhaf_2820.
- formate + NAD(+) <-> NADH(2-) + CO(2) in the intracellular. Formate:NAD+ oxidoreductase (EC 1.2.1.2), encoded by Dhaf_4269 or Dhaf_4270 or Dhaf_4271 or Dhaf_4395 or Dhaf_1398 or MetaCyc_GCV8_1424_MONOMER or MetaCyc_GCV8_4350_MONOMER or MetaCyc_GCV8_1534_MONOMER or MetaCyc_GCV8_1905_MONOMER or MetaCyc_GCV8_2402_MONOMER or MetaCyc_GCV8_4352_MONOMER.
- CO(2) + reduced ferredoxin <-> oxidized ferredoxin + H2O + carbon monoxide(1+) in the intracellular. carbon-monoxide,water:ferredoxin oxidoreductase (EC 1.2.7.4), encoded by Dhaf_0881 or Dhaf_0882 or Dhaf_1166 or Dhaf_2798 or Dhaf_3155 or Dhaf_3792.
- H(+) + acetyl-CoA(4-) + 5,6,7,8-tetrahydromethanopterin(3-) <-> CoA + 5-methyl-5,6,7,8-tetrahydromethanopterin + carbon monoxide(1+) in the intracellular. carbon monoxide dehydrogenase/acetyl-CoA synthase (CODH/ACS) (EC 1.2.7.4, 1.2.99.2, 2.1.1.245, 2.3.1.-, 2.3.1.169), encoded by Dhaf_2793 or Dhaf_2796 or Dhaf_0881 or Dhaf_0882 or Dhaf_1166 or Dhaf_2798 or Dhaf_3155 or Dhaf_3792 or Dhaf_2797.
- 5,6,7,8-tetrahydromethanopterin(3-) + methyl-CoM(1-) <-> 5-methyl-5,6,7,8-tetrahydromethanopterin + coenzyme M in the intracellular. 5-Methyl-5,6,7,8-tetrahydromethanopterin:2-mercaptoethanesulfonate 2-methyltransferas (EC 2.1.1.86), encoded by Dhaf_4327 or MetaCyc_GCV8_4408_MONOMER.
- methyl-CoM(1-) + dimethylaminium <-> trimethylamine + coenzyme M in the intracellular. Trimethylamine methyltransferase (EC 2.1.1.247, 2.1.1.250), encoded by Dhaf_1728 or Dhaf_1730 or Dhaf_4326 or Dhaf_4870 or Dhaf_2069 or Dhaf_4325.
- NH4(+) + methyl-CoM(1-) <-> methylammonium + coenzyme M in the intracellular. monomethylamine:5-hydroxybenzimidazolylcobamide Co-methyltransferase (EC 2.1.1.247, 2.1.1.248), encoded by Dhaf_2069.
- coenzyme M + dimethylaminium <-> methylammonium + methyl-CoM(1-) in the intracellular. dimethylamine:5-hydroxybenzimidazolylcobamide Co-methyltransferase (EC 2.1.1.247, 2.1.1.249), encoded by Dhaf_2069.
- H(+) + CO(2) + reduced ferredoxin + acetyl-CoA(4-) <-> CoA + oxidized ferredoxin + pyruvate in the intracellular. pyruvate:ferredoxin 2-oxidoreductase (CoA-acetylating) (EC 1.2.7.-, 1.2.7.1), encoded by Dhaf_0054 or Dhaf_4766 or Dhaf_0366 or Dhaf_1246 or Dhaf_4074 or Dhaf_4905.
- H2O + pyruvate + ATP <-> 2 H(+) + AMP + phosphoenolpyruvate + phosphate in the intracellular. ATP:pyruvate,water phosphotransferase (EC 2.7.9.2), encoded by Dhaf_1117 or Dhaf_1622 or Dhaf_3294 or Dhaf_4241 or Dhaf_2755 or MetaCyc_GCV8_1142_MONOMER or MetaCyc_GCV8_3366_MONOMER.
- H(+) + oxaloacetate + phosphate <-> CO(2) + H2O + phosphoenolpyruvate in the intracellular. phosphate:oxaloacetate carboxy-lyase (adding phosphate;phosphoenolpyruvate-forming) (EC 4.1.1.31), encoded by Dhaf_1134.
- formate + NADP(+) <-> CO(2) + NADPH in the intracellular. formate:NADP+ oxidoreductase (EC 1.2.1.2, 1.2.1.43), encoded by Dhaf_1398 or Dhaf_4269 or Dhaf_4270 or Dhaf_4271 or Dhaf_4395 or MetaCyc_GCV8_1424_MONOMER or MetaCyc_GCV8_4350_MONOMER.
- 4 H(+) + methanofuranate(4-) + CO(2) + AH2 <-> N-formylmethanofuran(5-) + H2O + an oxidized electron acceptor in the intracellular. Formylmethanofuran:(acceptor) oxidoreductase (EC 1.2.99.5), encoded by Dhaf_0346 or MetaCyc_GCV8_367_MONOMER or MetaCyc_GCV8_3058_MONOMER.
- N-formylmethanofuran(5-) + H2O <-> methanofuranate(4-) + formate in the intracellular. R08060 (EC 1.2.99.5), encoded by Dhaf_0346.
- H(+) + NADH(2-) + S-formylglutathionate(1-) <-> S-(hydroxymethyl)glutathione(1-) + NAD(+) in the intracellular. S-(hydroxymethyl)glutathione dehydrogenase (EC 1.-.-.-, 1.1.1.284), encoded by Dhaf_4212.
- formaldehyde + glutathione <-> S-(hydroxymethyl)glutathione(1-) in the intracellular. S-(hydroxymethyl)glutathione synthase (EC 4.4.1.22), no gene assigned.
- H(+) + NADH(2-) + formaldehyde <-> methanol + NAD(+) in the intracellular. methanol:NAD+ oxidoreductase (EC 1.1.1.244), encoded by Dhaf_1029 or Dhaf_1646 or Dhaf_2096.
- hydrogen peroxide + formaldehyde <-> methanol + dioxygen in the intracellular. Methanol:oxygen oxidereductase (EC 1.1.3.13), encoded by Dhaf_1029 or Dhaf_1646 or Dhaf_2096.
- 2 H(+) + 2 ferrocytochrome c + formaldehyde <-> methanol + 2 ferricytochrome c in the intracellular. methanol:ferricytochrome-c oxidoreductase (EC 1.1.2.7), encoded by Dhaf_1029 or Dhaf_1646 or Dhaf_2096.
- CoA + acetyl phosphate(2-) <-> acetyl-CoA(4-) + phosphate in the intracellular. acetyl-CoA:phosphate acetyltransferase (EC 2.3.1.8), encoded by Dhaf_4034 or Dhaf_4891 or MetaCyc_GCV8_3617_MONOMER or MetaCyc_GCV8_4977_MONOMER.
- diphosphate(3-) + AMP + acetyl-CoA(4-) <-> CoA + acetate + ATP in the intracellular. Acetate:CoA ligase (AMP-forming) (EC 6.2.1.1), encoded by Dhaf_0467 or MetaCyc_GCV8_490_MONOMER.
- acetyl phosphate(2-) + ADP <-> acetate + ATP in the intracellular. ATP:acetate phosphotransferase (EC 2.7.2.1, 2.7.2.15), encoded by Dhaf_3826 or MetaCyc_GCV8_3903_MONOMER.
- H2O + O-phospho-L-serine <-> L-serine + phosphate in the intracellular. O-phospho-L-serine phosphohydrolase (EC 3.1.3.2, 3.1.3.26, 3.1.3.3, 3.1.3.8), no gene assigned.
- (6R)-5,10-methylenetetrahydrofolate + H2O + glycine <-> L-serine + (6S)-5,6,7,8-tetrahydrofolate in the intracellular. 5,10-Methylenetetrahydrofolate:glycine hydroxymethyltransferase (EC 2.1.2.1), encoded by Dhaf_4826 or Dhaf_4039 or MetaCyc_GCV8_4912_MONOMER.
- H2O + glycine + 5,10-methylenetetrahydromethanopterin(3-) <-> L-serine + 5,6,7,8-tetrahydromethanopterin(3-) in the intracellular. 5,10-methylenetetrahydromethanopterin:glycine hydroxymethyltransferase (EC 2.1.2.-, 2.1.2.1), encoded by Dhaf_4826.
- L-serine + glyoxylate <-> glycine + 3-hydroxypyruvate in the intracellular. L-Serine:glyoxylate aminotransferase (EC 2.6.1.45), encoded by Dhaf_4826.

Subsystem: Methane metabolism